Riboflavin metabolism in Methanosphaera stadtmanae DSM 3091
Subsystem of KBase model GCF_000012545.1, a genome-scale metabolic model of Methanosphaera stadtmanae DSM 3091. It holds 9 reactions and 4 genes.
The model file names no subsystems; reactions are grouped by the subsystem or pathway that their identifiers have in BiGG, VMH, KEGG or MetaCyc, so a group may be only a fragment of its pathway.

- D-Ribulose5-phosphate => Formate + H+ + 3-4-dihydroxy-2-butanone4-phosphate in the cytosol. D-ribulose 5-phosphate formate-lyase (L-3,4-dihydroxybutan-2-one 4-phosphate-forming) (EC 4.1.99.12), encoded by ribB.
- 4--1-D-Ribitylamino-5-aminouracil + 3-4-dihydroxy-2-butanone4-phosphate <=> 2 H2O + Phosphate + H+ + 6-7-Dimethyl-8--1-D-ribityllumazine in the cytosol. 5-amino-6-(D-ribitylamino)uracil butanedionetransferase (EC 2.5.1.78), encoded by ribH.
- H+ + 2 6-7-Dimethyl-8--1-D-ribityllumazine => Riboflavin + 4--1-D-Ribitylamino-5-aminouracil in the cytosol. 6,7-Dimethyl-8-(1-D-ribityl)lumazine:6,7-dimethyl-8-(1-D-ribityl)lumazine 2,3-butanediyltransferase (EC 2.5.1.9), encoded by ribC.
- ATP + Riboflavin => ADP + FMN + H+ in the cytosol. ATP:riboflavin 5'-phosphotransferase (EC 2.7.1.26), no gene assigned.
- AMP + FMN + 2 H+ => H2O + FAD in the cytosol. FAD nucleotidohydrolase (EC 3.6.1.18, 3.6.1.9), no gene assigned.
- NADP + 5-Amino-6--5-phosphoribitylaminouracil <=> NADPH + H+ + 5-Amino-6--5-phosphoribosylaminouracil in the cytosol. 5-amino-6-(5-phosphoribitylamino)uracil:NADP+ 1'-oxidoreductase (EC 1.1.1.193), encoded by MSP_RS05875.
- 3 H2O + GTP => PPi + Formate + 3 H+ + 2,5-Diamino-6-(5'-phosphoribosylamino)-4-pyrimidineone in the cytosol. GTP 7,8-8,9-dihydrolase (diphosphate-forming) (EC 3.5.4.25), no gene assigned.
- H2O + H+ + 2,5-Diamino-6-(5'-phosphoribosylamino)-4-pyrimidineone => NH3 + 5-Amino-6--5-phosphoribosylaminouracil in the cytosol. 2,5-Diamino-6-hydroxy-4-(5-phosphoribosylamino)-pyrimidine 2-aminohydrolase (EC 3.5.4.26), encoded by MSP_RS05875.
- H2O + 5-Amino-6--5-phosphoribitylaminouracil => Phosphate + 4--1-D-Ribitylamino-5-aminouracil in the cytosol. pyrimidine phosphatase (EC 3.1.3.-, 3.1.3.104), no gene assigned.

Genes: ribB, ribH, ribC, MSP_RS05875